Pathway: Fatty acid metabolism - Cinclus cinclus (white-throated dipper) (part 2 of 2)
KEGG pathway ccic01212
Organism: Cinclus cinclus (white-throated dipper) (Eukaryotes > Animals > Birds > Passeriformes)
The steps and any description are KEGG's general ones. This genome's genes are matched to them by orthology.
Only part of this genome's gene assignments is listed here.

beta-Oxidation (module M00087, complete in this genome)
Step 25: Butanoyl-CoA <=> Crotonoyl-CoA. Butanoyl-CoA + FAD <=> FADH2 + Crotonoyl-CoA (R01175, EC 1.3.3.6, 1.3.8.1, 1.3.8.7). Catalysed by acyl-CoA oxidase: ACOX3, ACOX1; butyryl-CoA dehydrogenase: ACADS; acyl-CoA dehydrogenase: ACADM, 134055734; short-chain 2-methylacyl-CoA dehydrogenase: ACADSB.
Step 26: Crotonoyl-CoA <=> (S)-3-Hydroxybutanoyl-CoA. (S)-3-Hydroxybutanoyl-CoA <=> Crotonoyl-CoA + H2O (R03026, EC 4.2.1.17). Catalysed by enoyl-CoA hydratase: ECHS1; enoyl-CoA hydratase / 3-hydroxyacyl-CoA dehydrogenase / 3,2-trans-enoyl-CoA isomerase: EHHADH; enoyl-CoA hydratase / long-chain 3-hydroxyacyl-CoA dehydrogenase: HADHA.
Step 27: (S)-3-Hydroxybutanoyl-CoA <=> Acetoacetyl-CoA. (S)-3-Hydroxybutanoyl-CoA + NAD+ <=> Acetoacetyl-CoA + NADH + H+ (R01975, EC 1.1.1.35). Catalysed by 3-hydroxyacyl-CoA dehydrogenase: HADH; enoyl-CoA hydratase / 3-hydroxyacyl-CoA dehydrogenase / 3,2-trans-enoyl-CoA isomerase: EHHADH.
Step 28: Acetoacetyl-CoA <=> Acetyl-CoA. 2 Acetyl-CoA <=> CoA + Acetoacetyl-CoA (R00238, EC 2.3.1.16, 2.3.1.9). Catalysed by acetyl-CoA C-acetyltransferase: ACAT2, ACAT1; acetyl-CoA acyltransferase 2: ACAA2; acetyl-CoA acyltransferase: HADHB; acetyl-CoA acyltransferase 1: ACAA1.

Fatty acid elongation in mitochondria (module M00085, complete in this genome)
Step 1: Acyl-CoA + Acetyl-CoA => 3-Oxoacyl-CoA. Acyl-CoA + Acetyl-CoA <=> CoA + 3-Oxoacyl-CoA (R00391, EC 2.3.1.16). Catalysed by acetyl-CoA acyltransferase 2: ACAA2; acetyl-CoA acyltransferase: HADHB.
Step 2: 3-Oxoacyl-CoA => (3S)-3-Hydroxyacyl-CoA. (3S)-3-Hydroxyacyl-CoA + NAD+ <=> 3-Oxoacyl-CoA + NADH + H+ (R01778, EC 1.1.1.211, 1.1.1.35). Catalysed by 3-hydroxyacyl-CoA dehydrogenase: HADH; enoyl-CoA hydratase / long-chain 3-hydroxyacyl-CoA dehydrogenase: HADHA.
Step 3: (3S)-3-Hydroxyacyl-CoA => trans-2,3-Dehydroacyl-CoA. (3S)-3-Hydroxyacyl-CoA <=> trans-2,3-Dehydroacyl-CoA + H2O (R02685, EC 4.2.1.17). Catalysed by enoyl-CoA hydratase: ECHS1; enoyl-CoA hydratase / long-chain 3-hydroxyacyl-CoA dehydrogenase: HADHA.
Step 4: trans-2,3-Dehydroacyl-CoA => Acyl-CoA. Acyl-CoA + NADP+ <=> trans-2,3-Dehydroacyl-CoA + NADPH + H+ (R07162, EC 1.3.1.38). Catalysed by mitochondrial enoyl-[acyl-carrier protein] reductase / trans-2-enoyl-CoA reductase: MECR.
Step 5: From the substrate of step 1: Butanoyl-CoA + Acetyl-CoA <=> 3-Oxohexanoyl-CoA. Reaction R01177 (ACAT2, ACAT1, ACAA2, HADHB, ACAA1), as in step 24 of module M00087.
Step 6: 3-Oxohexanoyl-CoA <=> (S)-Hydroxyhexanoyl-CoA. Reaction R04748 (HADH, EHHADH, HADHA), as in step 23 of module M00087.
Step 7: (S)-Hydroxyhexanoyl-CoA <=> trans-Hex-2-enoyl-CoA. Reaction R04749 (ECHS1, EHHADH, HADHA), as in step 22 of module M00087.
Step 8: trans-Hex-2-enoyl-CoA => Hexanoyl-CoA. trans-Hex-2-enoyl-CoA + NADPH + H+ <=> Hexanoyl-CoA + NADP+ (R06985, EC 1.3.1.38). Catalysed by mitochondrial enoyl-[acyl-carrier protein] reductase / trans-2-enoyl-CoA reductase: MECR.
Step 9: Hexanoyl-CoA + Acetyl-CoA <=> 3-Oxooctanoyl-CoA. Reaction R04747 (ACAA2, HADHB, ACAA1), as in step 20 of module M00087.
Step 10: 3-Oxooctanoyl-CoA <=> (S)-3-Hydroxyoctanoyl-CoA. Reaction R04745 (HADH, EHHADH, HADHA), as in step 19 of module M00087.
Step 11: (S)-3-Hydroxyoctanoyl-CoA <=> trans-Oct-2-enoyl-CoA. Reaction R04746 (ECHS1, EHHADH, HADHA), as in step 18 of module M00087.
Step 12: trans-Oct-2-enoyl-CoA => Octanoyl-CoA. Octanoyl-CoA + NADP+ <=> trans-Oct-2-enoyl-CoA + NADPH + H+ (R03776, EC 1.3.1.38). Catalysed by mitochondrial enoyl-[acyl-carrier protein] reductase / trans-2-enoyl-CoA reductase: MECR.
Step 13: Octanoyl-CoA + Acetyl-CoA <=> 3-Oxodecanoyl-CoA. Reaction R03778 (ACAA2, HADHB, ACAA1), as in step 16 of module M00087.
Step 14: 3-Oxodecanoyl-CoA <=> (S)-Hydroxydecanoyl-CoA. Reaction R04743 (HADH, EHHADH, HADHA), as in step 15 of module M00087.
Step 15: (S)-Hydroxydecanoyl-CoA <=> trans-Dec-2-enoyl-CoA. Reaction R04744 (ECHS1, EHHADH, HADHA), as in step 14 of module M00087.
Step 16: trans-Dec-2-enoyl-CoA => Decanoyl-CoA. Decanoyl-CoA + NADP+ <=> trans-Dec-2-enoyl-CoA + NADPH + H+ (R04753, EC 1.3.1.38). Catalysed by mitochondrial enoyl-[acyl-carrier protein] reductase / trans-2-enoyl-CoA reductase: MECR.
Step 17: Decanoyl-CoA + Acetyl-CoA <=> 3-Oxododecanoyl-CoA. Reaction R04742 (ACAA2, HADHB, ACAA1), as in step 12 of module M00087.
Step 18: 3-Oxododecanoyl-CoA <=> (S)-3-Hydroxydodecanoyl-CoA. Reaction R04741 (HADH, EHHADH, HADHA), as in step 11 of module M00087.
Step 19: (S)-3-Hydroxydodecanoyl-CoA <=> 2-trans-Dodecenoyl-CoA. Reaction R04170 (ECHS1, EHHADH, HADHA), as in step 10 of module M00087.
Step 20: 2-trans-Dodecenoyl-CoA => Lauroyl-CoA. Lauroyl-CoA + NADP+ <=> 2-trans-Dodecenoyl-CoA + NADPH + H+ (R03856, EC 1.3.1.38). Catalysed by mitochondrial enoyl-[acyl-carrier protein] reductase / trans-2-enoyl-CoA reductase: MECR.
Step 21: Lauroyl-CoA + Acetyl-CoA <=> 3-Oxotetradecanoyl-CoA. Reaction R03858 (ACAA2, HADHB, ACAA1), as in step 8 of module M00087.
Step 22: 3-Oxotetradecanoyl-CoA <=> (S)-3-Hydroxytetradecanoyl-CoA. Reaction R04739 (HADH, EHHADH, HADHA), as in step 7 of module M00087.
Step 23: (S)-3-Hydroxytetradecanoyl-CoA <=> trans-Tetradec-2-enoyl-CoA. Reaction R04740 (ECHS1, EHHADH, HADHA), as in step 6 of module M00087.
Step 24: trans-Tetradec-2-enoyl-CoA => Tetradecanoyl-CoA. Tetradecanoyl-CoA + NADP+ <=> trans-Tetradec-2-enoyl-CoA + NADPH + H+ (R03989, EC 1.3.1.38). Catalysed by mitochondrial enoyl-[acyl-carrier protein] reductase / trans-2-enoyl-CoA reductase: MECR.
Step 25: Tetradecanoyl-CoA + Acetyl-CoA <=> 3-Oxopalmitoyl-CoA. Reaction R03991 (ACAA2, HADHB, ACAA1), as in step 4 of module M00087.
Step 26: 3-Oxopalmitoyl-CoA <=> (S)-3-Hydroxyhexadecanoyl-CoA. Reaction R04737 (HADH, EHHADH, HADHA), as in step 3 of module M00087.
Step 27: (S)-3-Hydroxyhexadecanoyl-CoA <=> trans-Hexadec-2-enoyl-CoA. Reaction R04738 (ECHS1, EHHADH, HADHA), as in step 2 of module M00087.
Step 28: trans-Hexadec-2-enoyl-CoA => Palmitoyl-CoA. Palmitoyl-CoA + NADP+ <=> trans-Hexadec-2-enoyl-CoA + NADPH + H+ (R01278, EC 1.3.1.38). Catalysed by mitochondrial enoyl-[acyl-carrier protein] reductase / trans-2-enoyl-CoA reductase: MECR.

beta-Oxidation, peroxisome, VLCFA (module M00861, complete in this genome)
Step 1: (6Z,9Z,12Z,15Z,18Z,21Z)-Tetracosahexaenoyl-CoA => (2E,6Z,9Z,12Z,15Z,18Z,21Z)-Tetracosaheptaenoyl-CoA. (6Z,9Z,12Z,15Z,18Z,21Z)-Tetracosahexaenoyl-CoA + Oxygen <=> (2E,6Z,9Z,12Z,15Z,18Z,21Z)-Tetracosaheptaenoyl-CoA + Hydrogen peroxide (R07934, EC 1.3.3.6). Catalysed by acyl-CoA oxidase: ACOX3, ACOX1.
Step 2: (2E,6Z,9Z,12Z,15Z,18Z,21Z)-Tetracosaheptaenoyl-CoA => (3R,6Z,9Z,12Z,15Z,18Z,21Z)-3-Hydroxytetracosahexaenoyl-CoA. (3R,6Z,9Z,12Z,15Z,18Z,21Z)-3-Hydroxytetracosahexaenoyl-CoA <=> (2E,6Z,9Z,12Z,15Z,18Z,21Z)-Tetracosaheptaenoyl-CoA + H2O (R07935, EC 4.2.1.119). Catalysed by (3R)-3-hydroxyacyl-CoA dehydrogenase / 3a,7a,12a-trihydroxy-5b-cholest-24-enoyl-CoA hydratase / enoyl-CoA hydratase 2: HSD17B4 (134056476).
Step 3: (3R,6Z,9Z,12Z,15Z,18Z,21Z)-3-Hydroxytetracosahexaenoyl-CoA => (6Z,9Z,12Z,15Z,18Z,21Z)-3-Oxotetracosahexaenoyl-CoA. (3R,6Z,9Z,12Z,15Z,18Z,21Z)-3-Hydroxytetracosahexaenoyl-CoA + NAD+ <=> (6Z,9Z,12Z,15Z,18Z,21Z)-3-Oxotetracosahexaenoyl-CoA + NADH + H+ (R07936, EC 1.1.1.-). Catalysed by (3R)-3-hydroxyacyl-CoA dehydrogenase / 3a,7a,12a-trihydroxy-5b-cholest-24-enoyl-CoA hydratase / enoyl-CoA hydratase 2: HSD17B4.
Step 4: (6Z,9Z,12Z,15Z,18Z,21Z)-3-Oxotetracosahexaenoyl-CoA => (4Z,7Z,10Z,13Z,16Z,19Z)-Docosahexaenoyl-CoA. (4Z,7Z,10Z,13Z,16Z,19Z)-Docosahexaenoyl-CoA + Acetyl-CoA <=> CoA + (6Z,9Z,12Z,15Z,18Z,21Z)-3-Oxotetracosahexaenoyl-CoA (R07937, EC 2.3.1.16, 2.3.1.176). Catalysed by acetyl-CoA acyltransferase 1: ACAA1; sterol carrier protein 2: SCP2 (134046747).
Step 5: New starting compound: (6Z,9Z,12Z,15Z,18Z)-Tetracosapentaenoyl-CoA => (2E,6Z,9Z,12Z,15Z,18Z)-Tetracosahexaenoyl-CoA. (6Z,9Z,12Z,15Z,18Z)-Tetracosapentaenoyl-CoA + Oxygen <=> (2E,6Z,9Z,12Z,15Z,18Z)-Tetracosahexaenoyl-CoA + Hydrogen peroxide (R07950, EC 1.3.3.6). Catalysed by acyl-CoA oxidase: ACOX3, ACOX1.
Step 6: (2E,6Z,9Z,12Z,15Z,18Z)-Tetracosahexaenoyl-CoA => (3R,6Z,9Z,12Z,15Z,18Z)-3-Hydroxytetracosapentaenoyl-CoA. (3R,6Z,9Z,12Z,15Z,18Z)-3-Hydroxytetracosapentaenoyl-CoA <=> (2E,6Z,9Z,12Z,15Z,18Z)-Tetracosahexaenoyl-CoA + H2O (R07951, EC 4.2.1.119). Catalysed by (3R)-3-hydroxyacyl-CoA dehydrogenase / 3a,7a,12a-trihydroxy-5b-cholest-24-enoyl-CoA hydratase / enoyl-CoA hydratase 2: HSD17B4.
Step 7: (3R,6Z,9Z,12Z,15Z,18Z)-3-Hydroxytetracosapentaenoyl-CoA => (6Z,9Z,12Z,15Z,18Z)-3-Oxotetracosapentaenoyl-CoA. (3R,6Z,9Z,12Z,15Z,18Z)-3-Hydroxytetracosapentaenoyl-CoA + NAD+ <=> (6Z,9Z,12Z,15Z,18Z)-3-Oxotetracosapentaenoyl-CoA + NADH + H+ (R07952, EC 1.1.1.-). Catalysed by (3R)-3-hydroxyacyl-CoA dehydrogenase / 3a,7a,12a-trihydroxy-5b-cholest-24-enoyl-CoA hydratase / enoyl-CoA hydratase 2: HSD17B4.
Step 8: (6Z,9Z,12Z,15Z,18Z)-3-Oxotetracosapentaenoyl-CoA => (4Z,7Z,10Z,13Z,16Z)-Docosapentaenoyl-CoA. (4Z,7Z,10Z,13Z,16Z)-Docosapentaenoyl-CoA + Acetyl-CoA <=> CoA + (6Z,9Z,12Z,15Z,18Z)-3-Oxotetracosapentaenoyl-CoA (R07953, EC 2.3.1.16, 2.3.1.176). Catalysed by acetyl-CoA acyltransferase 1: ACAA1; sterol carrier protein 2: SCP2.

Fatty acid biosynthesis, initiation (module M00082, complete in this genome)
Step 1: Acetyl-CoA => Malonyl-CoA. ATP + Acetyl-CoA + HCO3- <=> ADP + Orthophosphate + Malonyl-CoA (R00742, EC 6.4.1.2). Catalysed by acetyl-CoA carboxylase / biotin carboxylase 1: ACACA (134052701).
Step 2: Malonyl-CoA => Malonyl-[acyl-carrier protein]. Malonyl-CoA + Acyl-carrier protein <=> CoA + Malonyl-[acyl-carrier protein] (R01626, EC 2.3.1.39, 2.3.1.85). Catalysed by [acyl-carrier-protein] S-malonyltransferase: MCAT (134042966); fatty acid synthase, animal type: FASN.
Step 3: From the substrate of step 1: Acetyl-CoA => Acetyl-[acyl-carrier protein]. Acetyl-CoA + Acyl-carrier protein <=> CoA + Acetyl-[acyl-carrier protein] (R01624, EC 2.3.1.85). Catalysed by fatty acid synthase, animal type: FASN.
Step 4: Acetyl-[acyl-carrier protein] + Malonyl-[acyl-carrier protein] => Acetoacetyl-[acp]. Reaction R04355 (FASN, OXSM), as in step 1 of module M00083.

Further reactions
- Hexadecanoic acid => Palmitoyl-CoA. ATP + Hexadecanoic acid + CoA <=> AMP + Palmitoyl-CoA + Diphosphate (R01280, EC 6.2.1.3). Catalysed by long-chain-fatty-acid---CoA ligase: ACSL1 (134044371), ACSL5 (134045897), ACSL3 (134047752), ACSL6 (134049542), ACSL4 (134050256); long-chain-fatty-acid---CoA ligase: ACSBG1 (134048966), ACSBG2 (134054320).
- Hexadecanoyl-[acp] => Hexadecanoic acid. Hexadecanoyl-[acp] + H2O <=> Acyl-carrier protein + Hexadecanoic acid (R01706, EC 2.3.1.85). Catalysed by fatty acid synthase, animal type: FASN.
- Hexadecanoyl-[acp] => 3-Oxostearoyl-[acp]. Hexadecanoyl-[acp] + Malonyl-[acyl-carrier protein] <=> 3-Oxostearoyl-[acp] + Acyl-carrier protein + CO2 (R07762, EC 2.3.1.179, 2.3.1.199). Catalysed by 3-oxoacyl-[acyl-carrier-protein] synthase II: OXSM; elongation of very long chain fatty acids protein 6: ELOVL6 (134044521), ELOVL3 (134046354).
- Palmitoyl-CoA => Hexadecanoic acid. Palmitoyl-CoA + H2O <=> CoA + Hexadecanoic acid (R01274, EC 3.1.2.22). Catalysed by palmitoyl-protein thioesterase: PPT1 (134053897).
- Palmitoyl-CoA => 3-Oxostearoyl-CoA. Malonyl-CoA + Palmitoyl-CoA <=> 3-Oxostearoyl-CoA + CoA + CO2 (R07758, EC 2.3.1.199). Catalysed by elongation of very long chain fatty acids protein 6: ELOVL6, ELOVL3.
- 3-Oxostearoyl-CoA => 3-Hydroxyoctadecanoyl-CoA. 3-Oxostearoyl-CoA + NADPH + H+ <=> 3-Hydroxyoctadecanoyl-CoA + NADP+ (R07759, EC 1.1.1.330). Catalysed by 17beta-estradiol 17-dehydrogenase / very-long-chain 3-oxoacyl-CoA reductase: HSD17B12 (134045009).
- 3-Hydroxyoctadecanoyl-CoA => (2E)-Octadecenoyl-CoA. 3-Hydroxyoctadecanoyl-CoA <=> (2E)-Octadecenoyl-CoA + H2O (R07760, EC 4.2.1.134). Catalysed by very-long-chain (3R)-3-hydroxyacyl-CoA dehydratase: HACD1 (134044966), HACD2 (134047127), HACD3 (134049140), HACD4 (134056519).
- (2E)-Octadecenoyl-CoA => Stearoyl-CoA. (2E)-Octadecenoyl-CoA + NADPH + H+ <=> Stearoyl-CoA + NADP+ (R07761, EC 1.3.1.93). Catalysed by very-long-chain enoyl-CoA reductase: 134046615, TECR (134055489).
- Links Stearoyl-CoA and Oleoyl-CoA. Stearoyl-CoA + 2 Ferrocytochrome b5 + Oxygen + 2 H+ <=> Oleoyl-CoA + 2 Ferricytochrome b5 + 2 H2O (R02222, EC 1.14.19.1). Catalysed by stearoyl-CoA desaturase (Delta-9 desaturase): SCD5 (134044591), SCD (134046152).
- Linoleoyl-CoA => gamma-Linolenoyl-CoA. Linoleoyl-CoA + 2 Ferrocytochrome b5 + Oxygen + 2 H+ <=> gamma-Linolenoyl-CoA + 2 Ferricytochrome b5 + 2 H2O (R03814, EC 1.14.19.3). Catalysed by acyl-CoA 6-desaturase (Delta-6 desaturase): 134044988.
- (9Z,12Z,15Z)-Octadecatrienoyl-CoA => (6Z,9Z,12Z,15Z)-Octadecatetraenoyl-CoA. (9Z,12Z,15Z)-Octadecatrienoyl-CoA + 2 Ferrocytochrome b5 + Oxygen + 2 H+ <=> (6Z,9Z,12Z,15Z)-Octadecatetraenoyl-CoA + 2 Ferricytochrome b5 + 2 H2O (R07933, EC 1.14.19.3). Catalysed by acyl-CoA 6-desaturase (Delta-6 desaturase): 134044988.
- Oleoyl-CoA => (6Z,9Z)-Octadecadienoyl-CoA. Oleoyl-CoA + 2 Ferrocytochrome b5 + Oxygen + 2 H+ <=> (6Z,9Z)-Octadecadienoyl-CoA + 2 Ferricytochrome b5 + 2 H2O (R12167, EC 1.14.19.3). Catalysed by acyl-CoA 6-desaturase (Delta-6 desaturase): 134044988.
- L-Palmitoylcarnitine => Palmitoyl-CoA. Palmitoyl-CoA + L-Carnitine <=> CoA + L-Palmitoylcarnitine (R01923, EC 2.3.1.21). Catalysed by carnitine O-palmitoyltransferase 1, liver isoform: CPT1A (134045027); carnitine O-palmitoyltransferase 2: CPT2 (134046760); carnitine O-palmitoyltransferase 1, muscle isoform: CPT1B (134043837).
- (9Z,12Z,15Z,18Z,21Z)-Tetracosapentaenoyl-CoA => (6Z,9Z,12Z,15Z,18Z,21Z)-Tetracosahexaenoyl-CoA. (9Z,12Z,15Z,18Z,21Z)-Tetracosapentaenoyl-CoA + 2 Ferrocytochrome b5 + Oxygen + 2 H+ <=> (6Z,9Z,12Z,15Z,18Z,21Z)-Tetracosahexaenoyl-CoA + 2 Ferricytochrome b5 + 2 H2O (R11110, EC 1.14.19.3). Catalysed by acyl-CoA 6-desaturase (Delta-6 desaturase): 134044988.
- (9Z,12Z,15Z,18Z)-Tetracosatetraenoyl-CoA => (6Z,9Z,12Z,15Z,18Z)-Tetracosapentaenoyl-CoA. (9Z,12Z,15Z,18Z)-Tetracosatetraenoyl-CoA + 2 Ferrocytochrome b5 + Oxygen + 2 H+ <=> (6Z,9Z,12Z,15Z,18Z)-Tetracosapentaenoyl-CoA + 2 Ferricytochrome b5 + 2 H2O (R11111, EC 1.14.19.3). Catalysed by acyl-CoA 6-desaturase (Delta-6 desaturase): 134044988.
- Icosenoyl-CoA => (8Z,11Z)-Icosadienoyl-CoA. Icosenoyl-CoA + 2 Ferrocytochrome b5 + Oxygen + 2 H+ <=> (8Z,11Z)-Icosadienoyl-CoA + 2 Ferricytochrome b5 + 2 H2O (R12168, EC 1.14.19.3). Catalysed by acyl-CoA 6-desaturase (Delta-6 desaturase): 134044988.
- (8Z,11Z)-Icosadienoyl-CoA => (5Z,8Z,11Z)-Icosatrienoyl-CoA. (8Z,11Z)-Icosadienoyl-CoA + 2 Ferrocytochrome b5 + Oxygen + 2 H+ <=> (5Z,8Z,11Z)-Icosatrienoyl-CoA + 2 Ferricytochrome b5 + 2 H2O (R12169, EC 1.14.19.44). Catalysed by acyl-CoA (8-3)-desaturase (Delta-5 desaturase): 134044806, 134044877, 134044878.
- (11Z,14Z,17Z)-Icosatrienoyl-CoA => (8Z,11Z,14Z,17Z)-Icosatetraenoyl-CoA. (11Z,14Z,17Z)-Icosatrienoyl-CoA + 2 Ferrocytochrome b5 + Oxygen + 2 H+ <=> (8Z,11Z,14Z,17Z)-Icosatetraenoyl-CoA + 2 Ferricytochrome b5 + 2 H2O (R12170, EC 1.14.19.3). Catalysed by acyl-CoA 6-desaturase (Delta-6 desaturase): 134044988.
- (8Z,11Z,14Z,17Z)-Icosatetraenoyl-CoA => (5Z,8Z,11Z,14Z,17Z)-Icosapentaenoyl-CoA. (8Z,11Z,14Z,17Z)-Icosatetraenoyl-CoA + 2 Ferrocytochrome b5 + Oxygen + 2 H+ <=> (5Z,8Z,11Z,14Z,17Z)-Icosapentaenoyl-CoA + 2 Ferricytochrome b5 + 2 H2O (R11060, EC 1.14.19.44). Catalysed by acyl-CoA (8-3)-desaturase (Delta-5 desaturase): 134044806, 134044877, 134044878.
- (11Z,14Z)-Icosadienoyl-CoA => 8,11,14-Eicosatrienoyl-CoA. (11Z,14Z)-Icosadienoyl-CoA + 2 Ferrocytochrome b5 + Oxygen + 2 H+ <=> 8,11,14-Eicosatrienoyl-CoA + 2 Ferricytochrome b5 + 2 H2O (R12171, EC 1.14.19.3). Catalysed by acyl-CoA 6-desaturase (Delta-6 desaturase): 134044988.
- 8,11,14-Eicosatrienoyl-CoA => Arachidonyl-CoA. 8,11,14-Eicosatrienoyl-CoA + 2 Ferrocytochrome b5 + Oxygen + 2 H+ <=> Arachidonyl-CoA + 2 Ferricytochrome b5 + 2 H2O (R11059, EC 1.14.19.44). Catalysed by acyl-CoA (8-3)-desaturase (Delta-5 desaturase): 134044806, 134044877, 134044878.
- Malonate => Malonyl-CoA. ATP + Malonate + CoA <=> AMP + Diphosphate + Malonyl-CoA (R12300, EC 6.2.1.76, 6.2.1.-). Catalysed by malonyl-CoA/methylmalonyl-CoA synthetase: ACSF3 (134048488).

Other genes on the map
- ELOVL2 (134047655): (RefSeq) elongation of very long chain fatty acids protein 2 [K10205; EC 2.3.1.199]
- ELOVL5 (134042430): (RefSeq) elongation of very long chain fatty acids protein 5 isoform X1 [K10244; EC 2.3.1.199]
- ELOVL1 (134046548): (RefSeq) elongation of very long chain fatty acids protein 1 isoform X1 [K10247; EC 2.3.1.199]
- ELOVL4 (134041698): (RefSeq) elongation of very long chain fatty acids protein 4 [K10249; EC 2.3.1.199]
- 134043384: elongation of very long chain fatty acids protein 4-like [K10249; EC 2.3.1.199]
- ELOVL7 (134056835): (RefSeq) elongation of very long chain fatty acids protein 7 [K10250; EC 2.3.1.199]

Modules complete in this genome
- beta-Oxidation, acyl-CoA synthesis (M00086)
- Fatty acid elongation in endoplasmic reticulum (M00415)
- Fatty acid biosynthesis, initiation (M00082)
- Fatty acid biosynthesis, elongation (M00083)
- Fatty acid elongation in mitochondria (M00085)
- beta-Oxidation (M00087)
- beta-Oxidation, peroxisome, VLCFA (M00861)
